A KEGG organism pathway
Organism: Wolbachia endosymbiont of Brugia pahangi (Prokaryotes > Bacteria > Alphaproteobacteria > Wolbachia)
Projected from a reference pathway through KEGG orthologs, so not all of it need apply to this organism.

## Reaction sequence 1
(1) Oxaloacetate + Acetyl-CoA => Citrate. Citrate + CoA <=> Acetyl-CoA + H2O + Oxaloacetate (R00351, EC 2.3.3.1). Catalysed by citrate synthase: gltA (WBP_0877).
(2) Citrate => Isocitrate. Citrate <=> cis-Aconitate + H2O (R01325, EC 4.2.1.3). Catalysed by aconitate hydratase A / 2-methylisocitrate dehydratase: acnA (WBP_0156). Then: Isocitrate <=> cis-Aconitate + H2O (R01900, EC 4.2.1.3). Catalysed by aconitate hydratase A / 2-methylisocitrate dehydratase: acnA. Alternatively: Citrate <=> Isocitrate (R01324, EC 4.2.1.3). Catalysed by aconitate hydratase A / 2-methylisocitrate dehydratase: acnA.
(3) Isocitrate => 2-Oxoglutarate. Isocitrate + NADP+ <=> Oxalosuccinate + NADPH + H+ (R01899, EC 1.1.1.42). Catalysed by isocitrate dehydrogenase: icd (WBP_0398). Then: Oxalosuccinate <=> 2-Oxoglutarate + CO2 (R00268, EC 1.1.1.42). Catalysed by isocitrate dehydrogenase: icd. Alternatively: Isocitrate + NADP+ <=> 2-Oxoglutarate + CO2 + NADPH + H+ (R00267, EC 1.1.1.42). Catalysed by isocitrate dehydrogenase: icd.

## Reaction sequence 2 (genes listed for only part of it)
(1) L-Aspartate => 4-Phospho-L-aspartate. ATP + L-Aspartate <=> ADP + 4-Phospho-L-aspartate (R00480, EC 2.7.2.4). Catalysed by aspartate kinase: WBP_0296.
(2) 4-Phospho-L-aspartate => L-Aspartate 4-semialdehyde. L-Aspartate 4-semialdehyde + Orthophosphate + NADP+ <=> 4-Phospho-L-aspartate + NADPH + H+ (R02291, EC 1.2.1.11). Catalysed by aspartate-semialdehyde dehydrogenase: asd (WBP_0048).
(3) L-Aspartate 4-semialdehyde => (2S,4S)-4-Hydroxy-2,3,4,5-tetrahydrodipicolinate. L-Aspartate 4-semialdehyde + Pyruvate <=> (2S,4S)-4-Hydroxy-2,3,4,5-tetrahydrodipicolinate + H2O (R10147, EC 4.3.3.7). Catalysed by 4-hydroxy-tetrahydrodipicolinate synthase: dapA (WBP_0648).
(4) (2S,4S)-4-Hydroxy-2,3,4,5-tetrahydrodipicolinate => 2,3,4,5-Tetrahydrodipicolinate. 2,3,4,5-Tetrahydrodipicolinate + NAD+ + H2O <=> (2S,4S)-4-Hydroxy-2,3,4,5-tetrahydrodipicolinate + NADH + H+ (R04198, EC 1.17.1.8). Catalysed by 4-hydroxy-tetrahydrodipicolinate reductase: dapB (WBP_0507). Alternatively: 2,3,4,5-Tetrahydrodipicolinate + NADP+ + H2O <=> (2S,4S)-4-Hydroxy-2,3,4,5-tetrahydrodipicolinate + NADPH + H+ (R04199, EC 1.17.1.8). Catalysed by 4-hydroxy-tetrahydrodipicolinate reductase: dapB.
(5) 2,3,4,5-Tetrahydrodipicolinate => N-Succinyl-2-L-amino-6-oxoheptanedioate. Succinyl-CoA + 2,3,4,5-Tetrahydrodipicolinate + H2O <=> CoA + N-Succinyl-2-L-amino-6-oxoheptanedioate (R04365, EC 2.3.1.117). Catalysed by 2,3,4,5-tetrahydropyridine-2,6-dicarboxylate N-succinyltransferase: dapD (WBP_0286).
(6) N-Succinyl-2-L-amino-6-oxoheptanedioate => N-Succinyl-LL-2,6-diaminoheptanedioate. N-Succinyl-LL-2,6-diaminoheptanedioate + 2-Oxoglutarate <=> N-Succinyl-2-L-amino-6-oxoheptanedioate + L-Glutamate (R04475, EC 2.6.1.17). Catalysed by acetylornithine/N-succinyldiaminopimelate aminotransferase: WBP_0679.
(7) N-Succinyl-LL-2,6-diaminoheptanedioate => LL-2,6-Diaminoheptanedioate. N-Succinyl-LL-2,6-diaminoheptanedioate + H2O <=> Succinate + LL-2,6-Diaminoheptanedioate (R02734, EC 3.5.1.18). Catalysed by succinyl-diaminopimelate desuccinylase: dapE (WBP_0123).
(8) LL-2,6-Diaminoheptanedioate <=> meso-2,6-Diaminoheptanedioate (R02735, EC 5.1.1.7). Catalysed by diaminopimelate epimerase: dapF (WBP_0190).
(9) meso-2,6-Diaminoheptanedioate => L-Lysine. Reaction R00451. No gene is listed for this step.

## Reaction sequence 3 (genes listed for only part of it)
(1) Glycerone phosphate <=> D-Glyceraldehyde 3-phosphate. D-Glyceraldehyde 3-phosphate <=> Glycerone phosphate (R01015, EC 5.3.1.1). Catalysed by triosephosphate isomerase (TIM): tpiA (WBP_0340).
(2) D-Glyceraldehyde 3-phosphate <=> 3-Phospho-D-glyceroyl phosphate. D-Glyceraldehyde 3-phosphate + Orthophosphate + NAD+ <=> 3-Phospho-D-glyceroyl phosphate + NADH + H+ (R01061, EC 1.2.1.12). Catalysed by glyceraldehyde 3-phosphate dehydrogenase (phosphorylating): gap (WBP_0517).
(3) 3-Phospho-D-glyceroyl phosphate <=> 3-Phospho-D-glycerate. ATP + 3-Phospho-D-glycerate <=> ADP + 3-Phospho-D-glyceroyl phosphate (R01512, EC 2.7.2.3). Catalysed by phosphoglycerate kinase: WBP_0802.
(4) 3-Phospho-D-glycerate <=> 2-Phospho-D-glycerate. 2-Phospho-D-glycerate <=> 3-Phospho-D-glycerate (R01518, EC 5.4.2.12). Catalysed by 2,3-bisphosphoglycerate-independent phosphoglycerate mutase: gpmI (WBP_0350).
(5) 2-Phospho-D-glycerate <=> Phosphoenolpyruvate. 2-Phospho-D-glycerate <=> Phosphoenolpyruvate + H2O (R00658, EC 4.2.1.11). Catalysed by enolase 1/2/3: eno (WBP_0937).
(6) Phosphoenolpyruvate => Pyruvate. Reaction R00200. No gene is listed for this step.

## Reaction sequence 4 (genes listed for only part of it)
(1) D-Fructose 6-phosphate + D-Glyceraldehyde 3-phosphate <=> D-Erythrose 4-phosphate + D-Xylulose 5-phosphate (R01067, EC 2.2.1.1). Catalysed by transketolase: tkt (WBP_0774).
(2) D-Erythrose 4-phosphate + D-Fructose 6-phosphate <=> Sedoheptulose 7-phosphate + D-Glyceraldehyde 3-phosphate. Sedoheptulose 7-phosphate + D-Glyceraldehyde 3-phosphate <=> D-Erythrose 4-phosphate + D-Fructose 6-phosphate (R08575, EC 2.2.1.2). Catalysed by transaldolase: fsa (WBP_0804).
(3) Sedoheptulose 7-phosphate + D-Glyceraldehyde 3-phosphate <=> D-Ribose 5-phosphate + D-Xylulose 5-phosphate (R01641, EC 2.2.1.1). Catalysed by transketolase: tkt.
(4) D-Xylulose 5-phosphate <=> D-Ribulose 5-phosphate. D-Ribulose 5-phosphate <=> D-Xylulose 5-phosphate (R01529, EC 5.1.3.1). Catalysed by ribulose-phosphate 3-epimerase: rpe (WBP_0616).
(5) D-Ribulose 5-phosphate <=> D-Ribose 5-phosphate. Reaction R01056. No gene is listed for this step.

## Further reactions
- N-Acetyl-L-glutamate => N-Acetyl-L-glutamate 5-phosphate. ATP + N-Acetyl-L-glutamate <=> ADP + N-Acetyl-L-glutamate 5-phosphate (R02649, EC 2.7.2.8). Catalysed by acetylglutamate kinase: argB (WBP_0409).
- N-Acetyl-L-glutamate 5-semialdehyde => N-Acetylornithine. N-Acetylornithine + 2-Oxoglutarate <=> N-Acetyl-L-glutamate 5-semialdehyde + L-Glutamate (R02283, EC 2.6.1.11). Catalysed by acetylornithine/N-succinyldiaminopimelate aminotransferase: WBP_0679.
- L-Methionine => S-Adenosyl-L-methionine. Orthophosphate + Diphosphate + S-Adenosyl-L-methionine <=> ATP + L-Methionine + H2O (R00177, EC 2.5.1.6). Catalysed by S-adenosylmethionine synthetase: metK (WBP_0821).
- D-Fructose 1,6-bisphosphate <=> D-Glyceraldehyde 3-phosphate. D-Fructose 1,6-bisphosphate <=> Glycerone phosphate + D-Glyceraldehyde 3-phosphate (R01068, EC 4.1.2.13). Catalysed by fructose-bisphosphate aldolase, class I: WBP_0071.
- Phenylpyruvate => L-Phenylalanine. L-Phenylalanine + 2-Oxoglutarate <=> Phenylpyruvate + L-Glutamate (R00694, EC 2.6.1.1). Catalysed by aspartate aminotransferase: WBP_0002.
- 3-(4-Hydroxyphenyl)pyruvate => L-Tyrosine. L-Tyrosine + 2-Oxoglutarate <=> 3-(4-Hydroxyphenyl)pyruvate + L-Glutamate (R00734, EC 2.6.1.1). Catalysed by aspartate aminotransferase: WBP_0002.
- D-Ribose 5-phosphate => 5-Phospho-alpha-D-ribose 1-diphosphate. ATP + D-Ribose 5-phosphate <=> AMP + 5-Phospho-alpha-D-ribose 1-diphosphate (R01049, EC 2.7.6.1). Catalysed by ribose-phosphate pyrophosphokinase: prs (WBP_0081).
- L-Aspartate <=> Oxaloacetate. L-Aspartate + 2-Oxoglutarate <=> Oxaloacetate + L-Glutamate (R00355, EC 2.6.1.1). Catalysed by aspartate aminotransferase: WBP_0002.
- L-Glutamate => L-Glutamine. ATP + L-Glutamate + Ammonia <=> ADP + Orthophosphate + L-Glutamine (R00253, EC 6.3.1.2). Catalysed by glutamine synthetase: WBP_0566.
- Glycine <=> L-Serine. 5,10-Methylenetetrahydrofolate + Glycine + H2O <=> Tetrahydrofolate + L-Serine (R00945, EC 2.1.2.1). Catalysed by glycine hydroxymethyltransferase: WBP_0004.

The pathway described above: Biosynthesis of amino acids - Wolbachia endosymbiont of Brugia pahangi
KEGG pathway web01230
Class: Pathway map

This map presents a modular architecture of the biosynthesis pathways of twenty amino acids, which may be viewed as consisting of the core part and its extensions. The core part is the KEGG module for conversion of three-carbon compounds from glyceraldehyde-3P to pyruvate, together with the pathways around serine and glycine. This KEGG module is the most conserved one in the KEGG MODULE database and is found in almost all the completely sequenced genomes. The extensions are the pathways containing the reaction modules RM001, RM033, RM032, and RM002 for biosynthesis of branched-chain amino acids (left) and basic amino acids (bottom), and the pathways for biosynthesis of histidine and aromatic amino acids (top right). It is interesting to note that the so-called essential amino acids that cannot be synthesized in human and other organisms generally appear in these extensions. Furthermore, the bottom extension of basic amino acids appears to be most divergent containing multiple pathways for lysine biosynthesis and multiple gene sets for arginine biosynthesis.

## Modules complete in this genome
- Citrate cycle, first carbon oxidation, oxaloacetate => 2-oxoglutarate (M00010)
- PRPP biosynthesis, ribose-5P => PRPP (M00005)
